One subsystem of iYL1228 strain model KP6974, a genome-scale metabolic model of Klebsiella pneumoniae strain KP6974: 148 reactions and 121 genes.

- 1,4-alpha-D-glucan [periplasm] + ATP C10H12N5O13P3 [cytosol] + H2O [cytosol] => 1,4-alpha-D-glucan [cytosol] + ADP C10H12N5O10P2 [cytosol] + H+ [cytosol] + Phosphate [cytosol]. 1,4-alpha-D-glucan transport via ABC system (periplasm), encoded by malE and malG and malK and malF.
- 2-dodecanoyl-sn-glycerol 3-phosphate [periplasm] => 2-dodecanoyl-sn-glycerol 3-phosphate [cytosol]. 2-Acyl-sn-glycero-3-phosphatidate (n-C12:0) transporter via facilitated diffusion (periplasm), encoded by ygeD.
- 2-tetradecanoyl-sn-glycerol 3-phosphate [periplasm] => 2-tetradecanoyl-sn-glycerol 3-phosphate [cytosol]. 2-Acyl-sn-glycero-3-phosphatidate (n-C14:0) transporter via facilitated diffusion (periplasm), encoded by ygeD.
- 2-tetradec-7-enoyl-sn-glycerol 3-phosphate [periplasm] => 2-tetradec-7-enoyl-sn-glycerol 3-phosphate [cytosol]. 2-Acyl-sn-glycero-3-phosphatidate (n-C14:1) transporter via facilitated diffusion (periplasm), encoded by ygeD.
- 2-hexadecanoyl-sn-glycerol 3-phosphate [periplasm] => 2-hexadecanoyl-sn-glycerol 3-phosphate [cytosol]. 2-Acyl-sn-glycero-3-phosphatidate (n-C16:0) transporter via facilitated diffusion (periplasm), encoded by ygeD.
- 2-hexadec-9-enoyl-sn-glycerol 3-phosphate [periplasm] => 2-hexadec-9-enoyl-sn-glycerol 3-phosphate [cytosol]. 2-Acyl-sn-glycero-3-phosphatidate (n-C16:1) transporter via facilitated diffusion (periplasm), encoded by ygeD.
- 2-octadecanoyl-sn-glycerol 3-phosphate [periplasm] => 2-octadecanoyl-sn-glycerol 3-phosphate [cytosol]. 2-Acyl-sn-glycero-3-phosphatidate (n-C18:0) transporter via facilitated diffusion (periplasm), encoded by ygeD.
- 2-octadec-11-enoyl-sn-glycerol 3-phosphate [periplasm] => 2-octadec-11-enoyl-sn-glycerol 3-phosphate [cytosol]. 2-Acyl-sn-glycero-3-phosphatidate (n-C18:1) transporter via facilitated diffusion (periplasm), encoded by ygeD.
- 2-Acyl-sn-glycero-3-phosphoethanolamine (n-C12:0) [periplasm] => 2-Acyl-sn-glycero-3-phosphoethanolamine (n-C12:0) [cytosol]. 2-Acyl-sn-glycero-3-phosphoethanolamine (n-C12:0) transporter via facilitated diffusion (periplasm), encoded by ygeD.
- 2-Acyl-sn-glycero-3-phosphoethanolamine (n-C14:0) [periplasm] => 2-Acyl-sn-glycero-3-phosphoethanolamine (n-C14:0) [cytosol]. 2-Acyl-sn-glycero-3-phosphoethanolamine (n-C14:0) transporter via facilitated diffusion (periplasm), encoded by ygeD.
- 2-Acyl-sn-glycero-3-phosphoethanolamine (n-C14:1) [periplasm] => 2-Acyl-sn-glycero-3-phosphoethanolamine (n-C14:1) [cytosol]. 2-Acyl-sn-glycero-3-phosphoethanolamine (n-C14:1) transporter via facilitated diffusion (periplasm), encoded by ygeD.
- 2-Acyl-sn-glycero-3-phosphoethanolamine (n-C16:0) [periplasm] => 2-Acyl-sn-glycero-3-phosphoethanolamine (n-C16:0) [cytosol]. 2-Acyl-sn-glycero-3-phosphoethanolamine (n-C16:0) transporter via facilitated diffusion (periplasm), encoded by ygeD.
- 2-Acyl-sn-glycero-3-phosphoethanolamine (n-C16:1) [periplasm] => 2-Acyl-sn-glycero-3-phosphoethanolamine (n-C16:1) [cytosol]. 2-Acyl-sn-glycero-3-phosphoethanolamine (n-C16:1) transporter via facilitated diffusion (periplasm), encoded by ygeD.
- 2-Acyl-sn-glycero-3-phosphoethanolamine (n-C18:0) [periplasm] => 2-Acyl-sn-glycero-3-phosphoethanolamine (n-C18:0) [cytosol]. 2-Acyl-sn-glycero-3-phosphoethanolamine (n-C18:0) transporter via facilitated diffusion (periplasm), encoded by ygeD.
- 2-Acyl-sn-glycero-3-phosphoethanolamine (n-C18:1) [periplasm] => 2-Acyl-sn-glycero-3-phosphoethanolamine (n-C18:1) [cytosol]. 2-Acyl-sn-glycero-3-phosphoethanolamine (n-C18:1) transporter via facilitated diffusion (periplasm), encoded by ygeD.
- 2-Acyl-sn-glycero-3-phosphoglycerol (n-C12:0) [periplasm] => 2-Acyl-sn-glycero-3-phosphoglycerol (n-C12:0) [cytosol]. 2-Acyl-sn-glycero-3-phosphoglycerol (n-C12:0) transporter via facilitated diffusion (periplasm), encoded by ygeD.
- 2-Acyl-sn-glycero-3-phosphoglycerol (n-C14:0) [periplasm] => 2-Acyl-sn-glycero-3-phosphoglycerol (n-C14:0) [cytosol]. 2-Acyl-sn-glycero-3-phosphoglycerol (n-C14:0) transporter via facilitated diffusion (periplasm), encoded by ygeD.
- 2-Acyl-sn-glycero-3-phosphoglycerol (n-C14:1) [periplasm] => 2-Acyl-sn-glycero-3-phosphoglycerol (n-C14:1) [cytosol]. 2-Acyl-sn-glycero-3-phosphoglycerol (n-C14:1) transporter via facilitated diffusion (periplasm), encoded by ygeD.
- 2-Acyl-sn-glycero-3-phosphoglycerol (n-C16:0) [periplasm] => 2-Acyl-sn-glycero-3-phosphoglycerol (n-C16:0) [cytosol]. 2-Acyl-sn-glycero-3-phosphoglycerol (n-C16:0) transporter via facilitated diffusion (periplasm), encoded by ygeD.
- 2-Acyl-sn-glycero-3-phosphoglycerol (n-C16:1) [periplasm] => 2-Acyl-sn-glycero-3-phosphoglycerol (n-C16:1) [cytosol]. 2-Acyl-sn-glycero-3-phosphoglycerol (n-C16:1) transporter via facilitated diffusion (periplasm), encoded by ygeD.
- 2-Acyl-sn-glycero-3-phosphoglycerol (n-C18:0) [periplasm] => 2-Acyl-sn-glycero-3-phosphoglycerol (n-C18:0) [cytosol]. 2-Acyl-sn-glycero-3-phosphoglycerol (n-C18:0) transporter via facilitated diffusion (periplasm), encoded by ygeD.
- 2-Acyl-sn-glycero-3-phosphoglycerol (n-C18:1) [periplasm] => 2-Acyl-sn-glycero-3-phosphoglycerol (n-C18:1) [cytosol]. 2-Acyl-sn-glycero-3-phosphoglycerol (n-C18:1) transporter via facilitated diffusion (periplasm), encoded by ygeD.
- 4-Aminobutanoate [periplasm] + H+ [periplasm] => 4-Aminobutanoate [cytosol] + H+ [cytosol]. 4-aminobutyrate transport in via proton symport (periplasm), encoded by gabP.
- N-Acetyl-D-glucosamine [periplasm] + Phosphoenolpyruvate [cytosol] => N-Acetyl-D-glucosamine 6-phosphate [cytosol] + Pyruvate [cytosol]. N-Acetyl-D-glucosamine transport via PEP:Pyr PTS  (periplasm), encoded by (crr and ptsG and ptsI and ptsH) or (nagE and ptsI and ptsH).
- N-Acetyl-D-mannosamine [periplasm] + Phosphoenolpyruvate [cytosol] => N-Acetyl-D-mannosamine 6-phosphate [cytosol] + Pyruvate [cytosol]. N-acetyl-D-mannosamine transport via PTS  (periplasm), encoded by manZ and ptsI and manY and manX and ptsH.
- N-Acetylmuramate [periplasm] + Phosphoenolpyruvate [cytosol] => N-acetylmuramate 6-phosphate [cytosol] + Pyruvate [cytosol]. N-acetylmuramate transport via PEP:Pyr PTS (periplasm), encoded by crr and ptsI and KPN_04044 and ptsH.
- O-Acetyl-L-serine [cytosol] => O-Acetyl-L-serine [periplasm]. O-Acetyl-L-serine export via facilitated transport, encoded by eamA.
- Acetate [periplasm] + Sodium [periplasm] => Acetate [cytosol] + Sodium [cytosol]. Na+/Acetate symport (periplasm), encoded by actP.
- Adenosine [periplasm] + H+ [periplasm] => Adenosine [cytosol] + H+ [cytosol]. Adenosine transport in via proton symport (periplasm), encoded by nupG or nupC.
- Adenosylcobalamin [periplasm] + ATP C10H12N5O13P3 [cytosol] + H2O [cytosol] => Adenosylcobalamin [cytosol] + ADP C10H12N5O10P2 [cytosol] + H+ [cytosol] + Phosphate [cytosol]. Adenosylcobalamin transport via ABC system (periplasm), encoded by yadT and btuC and btuD.
- 2-Oxoglutarate [periplasm] + H+ [periplasm] <=> 2-Oxoglutarate [cytosol] + H+ [cytosol]. 2-oxoglutarate reversible transport via symport (periplasm), encoded by kgtP.
- D-Alanyl-D-alanine [periplasm] + ATP C10H12N5O13P3 [cytosol] + H2O [cytosol] => ADP C10H12N5O10P2 [cytosol] + D-Alanyl-D-alanine [cytosol] + H+ [cytosol] + Phosphate [cytosol]. D-alanyl-D-alanine (DalaDala) transport via ABC system (periplasm), encoded by dppD and dppF and dppA and dppB and dppC.
- L-Alanine [periplasm] + H+ [periplasm] => L-Alanine [cytosol] + H+ [cytosol]. L-alanine transport in via proton symport (periplasm), encoded by cycA.
- L-Alanine [periplasm] + Sodium [periplasm] => L-Alanine [cytosol] + Sodium [cytosol]. L-alanine transport in via sodium symport (periplasm), encoded by yaaJ.
- Aerobactin [periplasm] + ATP C10H12N5O13P3 [cytosol] + H2O [cytosol] => ADP C10H12N5O10P2 [cytosol] + Aerobactin [cytosol] + H+ [cytosol] + Phosphate [cytosol]. Aerobactin transport via ABC system (periplasm), encoded by fhuC and fhuD and fhuB.
- L-Ascorbate [periplasm] + Phosphoenolpyruvate [cytosol] => L-ascorbate-6-phosphate [cytosol] + Pyruvate [cytosol]. L-ascorbate transport via PEP:Pyr PTS (periplasm), encoded by ptxA and ulaA and sgaB and ptsI and ptsH.
- L-Asparagine [periplasm] + H+ [periplasm] <=> L-Asparagine [cytosol] + H+ [cytosol]. L-asparagine reversible transport via proton symport (periplasm), encoded by ansP.
- Arsenite [cytosol] + ATP C10H12N5O13P3 [cytosol] + H2O [cytosol] => ADP C10H12N5O10P2 [cytosol] + Arsenite [periplasm] + H+ [cytosol] + Phosphate [cytosol]. Arsenite efflux via ATP hydrolysis (periplasm) (EC 3.6.3.16), encoded by arsB.
- L-Aspartate [periplasm] + ATP C10H12N5O13P3 [cytosol] + H2O [cytosol] => ADP C10H12N5O10P2 [cytosol] + L-Aspartate [cytosol] + H+ [cytosol] + Phosphate [cytosol]. L-aspartate transport via ABC system (periplasm) (EC 3.6.3.21), encoded by gltL and gltJ and gltK and gltI.
- L-Aspartate [periplasm] + 2 H+ [periplasm] => L-Aspartate [cytosol] + 2 H+ [cytosol]. Aspartate transport via proton symport (2 H) (periplasm), encoded by dctA.
- L-Aspartate [periplasm] + 3 H+ [periplasm] => L-Aspartate [cytosol] + 3 H+ [cytosol]. L-asparate transport via proton symport (3 H) (periplasm), encoded by dcuA or dcuB.
- L-Aspartate [periplasm] + H+ [periplasm] => L-Aspartate [cytosol] + H+ [cytosol]. L-aspartate transport in via proton symport (periplasm), encoded by gltP.
- Beta-Alanine [periplasm] + H+ [periplasm] => Beta-Alanine [cytosol] + H+ [cytosol]. Beta-alanine transport in via proton symport (periplasm), encoded by cycA.
- ATP C10H12N5O13P3 [cytosol] + Butanesulfonate [periplasm] + H2O [cytosol] => ADP C10H12N5O10P2 [cytosol] + Butanesulfonate [cytosol] + H+ [cytosol] + Phosphate [cytosol]. Butanesulfonate transport via ABC system (periplasm), encoded by (ssuA and ssuC and ssuB) or (tauA and tauB and tauC).
- ATP C10H12N5O13P3 [cytosol] + Cobinamide [periplasm] + H2O [cytosol] => ADP C10H12N5O10P2 [cytosol] + Cobinamide [cytosol] + H+ [cytosol] + Phosphate [cytosol]. Cobinamide transport via ABC system (uptake, periplasm) (EC 3.6.3.33), encoded by yadT and btuC and btuD.
- ATP C10H12N5O13P3 [cytosol] + Cob(I)alamin [periplasm] + H2O [cytosol] => ADP C10H12N5O10P2 [cytosol] + Cob(I)alamin [cytosol] + H+ [cytosol] + Phosphate [cytosol]. Cob(1)alamin transport via ABC system (periplasm) (EC 3.6.3.33), encoded by yadT and btuC and btuD.
- ATP C10H12N5O13P3 [cytosol] + Cys Gly C5H10N2O3S [periplasm] + H2O [cytosol] => ADP C10H12N5O10P2 [cytosol] + Cys Gly C5H10N2O3S [cytosol] + H+ [cytosol] + Phosphate [cytosol]. L-Cysteinylglycine (Cys-Gly) transport via ABC system (periplasm), encoded by dppD and dppF and dppA and dppB and dppC.
- ATP C10H12N5O13P3 [cytosol] + Choline C5H14NO [periplasm] + H2O [cytosol] => ADP C10H12N5O10P2 [cytosol] + Choline C5H14NO [cytosol] + H+ [cytosol] + Phosphate [cytosol]. Choline transport via ABC system (periplasm), encoded by yehX and yehY and yehW and yehZ.
- ATP C10H12N5O13P3 [cytosol] + Coprogen [periplasm] + H2O [cytosol] => ADP C10H12N5O10P2 [cytosol] + Coprogen [cytosol] + H+ [cytosol] + Phosphate [cytosol]. Coprogen transport via ABC system (periplasm), encoded by fhuC and fhuD and fhuB.
- ATP C10H12N5O13P3 [cytosol] + D-Carnitine [periplasm] + H2O [cytosol] => ADP C10H12N5O10P2 [cytosol] + D-Carnitine [cytosol] + H+ [cytosol] + Phosphate [cytosol]. D-carnitine transport via ABC system (periplasm), encoded by proW and proV and proX.
- D-Carnitine [periplasm] + H+ [periplasm] <=> D-Carnitine [cytosol] + H+ [cytosol]. D-carnitine outward transport (H+ antiport), encoded by proP.
- ATP C10H12N5O13P3 [cytosol] + L-Carnitine [periplasm] + H2O [cytosol] => ADP C10H12N5O10P2 [cytosol] + L-Carnitine [cytosol] + H+ [cytosol] + Phosphate [cytosol]. L-carnitine transport via ABC system (periplasm), encoded by proV and proW and proX.
- L-Carnitine [periplasm] + H+ [periplasm] <=> L-Carnitine [cytosol] + H+ [cytosol]. L-carnitine outward transport (H+ antiport), encoded by proP.
- ATP C10H12N5O13P3 [cytosol] + Crotonobetaine [periplasm] + H2O [cytosol] => ADP C10H12N5O10P2 [cytosol] + Crotonobetaine [cytosol] + H+ [cytosol] + Phosphate [cytosol]. Crotonobetaine transport via ABC system (periplasm), encoded by proV and proW and proX.
- Crotonobetaine [periplasm] + H+ [periplasm] <=> Crotonobetaine [cytosol] + H+ [cytosol]. Cronobetaine outward transport (H+ antiport), encoded by proP.
- Cyanate [periplasm] + H+ [periplasm] => Cyanate [cytosol] + H+ [cytosol]. Cyanate transport via proton symport (periplasm), encoded by KPN_02734.
- ATP C10H12N5O13P3 [cytosol] + L-Cysteine [cytosol] + H2O [cytosol] => ADP C10H12N5O10P2 [cytosol] + L-Cysteine [periplasm] + H+ [cytosol] + Phosphate [cytosol]. L-cysteine export via ABC system (cytoplasm to periplasm) (EC 3.6.3.21), encoded by cydD and cydC.
- L-Cysteine [cytosol] => L-Cysteine [periplasm]. L-cysteine export via facilitated transport, encoded by eamA.
- Cytidine [periplasm] + H+ [periplasm] => Cytidine [cytosol] + H+ [cytosol]. Cytidine transport in via proton symport (periplasm), encoded by nupG or nupC.
- H+ [periplasm] + D-Lactate [periplasm] <=> H+ [cytosol] + D-Lactate [cytosol]. D-lactate transport via proton symport (periplasm), encoded by lldP.
- Deoxyadenosine [periplasm] + H+ [periplasm] => Deoxyadenosine [cytosol] + H+ [cytosol]. Deoxyadenosine transport in via proton symport (periplasm), encoded by nupC or nupG.
- D-Alanine [periplasm] + H+ [periplasm] => D-Alanine [cytosol] + H+ [cytosol]. D-alanine transport in via proton symport (periplasm), encoded by cycA.
- Deoxycytidine [periplasm] + H+ [periplasm] => Deoxycytidine [cytosol] + H+ [cytosol]. Deoxycytidine transport in via proton symport (periplasm), encoded by nupG or nupC.
- Deoxyguanosine [periplasm] + H+ [periplasm] => Deoxyguanosine [cytosol] + H+ [cytosol]. Deoxyguanosine transport in via proton symport (periplasm), encoded by nupG.
- Deoxyinosine [periplasm] + H+ [periplasm] => Deoxyinosine [cytosol] + H+ [cytosol]. Deoxyinosine transport in via proton symport (periplasm), encoded by nupG.
- H+ [periplasm] + D-Serine [periplasm] => H+ [cytosol] + D-Serine [cytosol]. D-serine transport in via proton symport (periplasm), encoded by cycA.
- Deoxyuridine [periplasm] + H+ [periplasm] => Deoxyuridine [cytosol] + H+ [cytosol]. Deoxyuridine transport in via proton symport (periplasm), encoded by nupC or nupG.
- ATP C10H12N5O13P3 [cytosol] + Ethanesulfonate [periplasm] + H2O [cytosol] => ADP C10H12N5O10P2 [cytosol] + Ethanesulfonate [cytosol] + H+ [cytosol] + Phosphate [cytosol]. Ethanesulfonate transport via ABC system (periplasm), encoded by ssuA and ssuC and ssuB.
- D-Fructose 6-phosphate [periplasm] + 2 Phosphate [cytosol] => D-Fructose 6-phosphate [cytosol] + 2 Phosphate [periplasm]. Fructose-6-phosphate transport via phosphate antiport (periplasm), encoded by uhpT.
- Enterochelin [cytosol] + H+ [periplasm] => Enterochelin [periplasm] + H+ [cytosol]. Enterochelin transport (secretion), encoded by ybdA.
- D-Fructose [periplasm] + Phosphoenolpyruvate [cytosol] => D-Fructose 6-phosphate [cytosol] + Pyruvate [cytosol]. Fructose transport via PEP:Pyr PTS (f6p generating) (periplasm), encoded by manZ and ptsI and manY and manX and ptsH.
- L-Fucose [periplasm] + H+ [periplasm] <=> L-Fucose [cytosol] + H+ [cytosol]. L-fucose transport via proton symport (periplasm), encoded by fucP.
- Fumarate [periplasm] + 2 H+ [periplasm] => Fumarate [cytosol] + 2 H+ [cytosol]. Fumarate transport via proton symport (2 H) (periplasm), encoded by dctA.
- Fumarate [periplasm] + 3 H+ [periplasm] => Fumarate [cytosol] + 3 H+ [cytosol]. Fumarate transport via proton symport (3 H) (periplasm), encoded by dcuB or dcuA or dcuC.
- ATP C10H12N5O13P3 [cytosol] + Sn-Glycero-3-phosphocholine [periplasm] + H2O [cytosol] => ADP C10H12N5O10P2 [cytosol] + Sn-Glycero-3-phosphocholine [cytosol] + H+ [cytosol] + Phosphate [cytosol]. Sn-glycerol-3-phosphocholine transport via ABC system (periplasm), encoded by ugpA and ugpC and ugpE and ugpB.
- ATP C10H12N5O13P3 [cytosol] + Sn-Glycero-3-phosphoethanolamine [periplasm] + H2O [cytosol] => ADP C10H12N5O10P2 [cytosol] + Sn-Glycero-3-phosphoethanolamine [cytosol] + H+ [cytosol] + Phosphate [cytosol]. Sn-glycerol-3-phosphoethanolamine transport via ABC system (periplasm), encoded by ugpA and ugpC and ugpE and ugpB.
- ATP C10H12N5O13P3 [cytosol] + Glycerophosphoglycerol [periplasm] + H2O [cytosol] => ADP C10H12N5O10P2 [cytosol] + Glycerophosphoglycerol [cytosol] + H+ [cytosol] + Phosphate [cytosol]. Sn-glycerol-3-phosphoglycerol transport via ABC system (periplasm), encoded by ugpA and ugpC and ugpE and ugpB.
- ATP C10H12N5O13P3 [cytosol] + Sn-Glycero-3-phospho-1-inositol [periplasm] + H2O [cytosol] => ADP C10H12N5O10P2 [cytosol] + Sn-Glycero-3-phospho-1-inositol [cytosol] + H+ [cytosol] + Phosphate [cytosol]. Sn-glycerol-3-phosphoethanolamine transport via ABC system (periplasm), encoded by ugpA and ugpC and ugpE and ugpB.
- ATP C10H12N5O13P3 [cytosol] + Glycerophosphoserine [periplasm] + H2O [cytosol] => ADP C10H12N5O10P2 [cytosol] + Glycerophosphoserine [cytosol] + H+ [cytosol] + Phosphate [cytosol]. Sn-glycerol-3-phosphoserine transport via ABC system (periplasm), encoded by ugpA and ugpC and ugpE and ugpB.
- D-Glucose 6-phosphate [periplasm] + 2 Phosphate [cytosol] => D-Glucose 6-phosphate [cytosol] + 2 Phosphate [periplasm]. Glucose-6-phosphate transport via phosphate antiport (periplasm), encoded by uhpT.
- L-Galactonate [periplasm] + H+ [periplasm] => L-Galactonate [cytosol] + H+ [cytosol]. L-galactonate transport via proton symport (periplasm), encoded by KPN_01586.
- D-Galactonate [periplasm] + H+ [periplasm] => D-Galactonate [cytosol] + H+ [cytosol]. D-galactonate transport via proton symport (periplasm), encoded by dgoT.
- D-Galactarate [periplasm] + H+ [periplasm] <=> D-Galactarate [cytosol] + H+ [cytosol]. D-galactarte transport via proton symport, reversible (periplasm), encoded by gudP or garP.
- D-Galacturonate [periplasm] + H+ [periplasm] <=> D-Galacturonate [cytosol] + H+ [cytosol]. D-galacturonate transport via proton symport, reversible (periplasm), encoded by exuT.
- ATP C10H12N5O13P3 [cytosol] + D-Galactose [periplasm] + H2O [cytosol] => ADP C10H12N5O10P2 [cytosol] + D-Galactose [cytosol] + H+ [cytosol] + Phosphate [cytosol]. D-galactose transport via ABC system (periplasm) (EC 3.6.3.17), encoded by mglC and mglA and mglB.
- D-Galactose [periplasm] + H+ [periplasm] => D-Galactose [cytosol] + H+ [cytosol]. D-galactose transport in via proton symport (periplasm), encoded by galP.
- D-Glucosamine 6-phosphate [periplasm] + 2 Phosphate [cytosol] => D-Glucosamine 6-phosphate [cytosol] + 2 Phosphate [periplasm]. D-Glucosamine 6-phosphate transport via phosphate antiport (periplasm), encoded by uhpT.
- D-Glucosamine [periplasm] + Phosphoenolpyruvate [cytosol] => D-Glucosamine 6-phosphate [cytosol] + Pyruvate [cytosol]. D-glucosamine transport via PEP:Pyr PTS (periplasm), encoded by manZ and ptsI and manY and manX and ptsH.
- D-Gluconate [periplasm] + H+ [periplasm] <=> D-Gluconate [cytosol] + H+ [cytosol]. D-gluconate transport via proton symport, reversible (periplasm), encoded by gntU or gntT.
- D-Glucarate [periplasm] + H+ [periplasm] <=> D-Glucarate [cytosol] + H+ [cytosol]. D-glucarate transport via proton symport, reversible (periplasm), encoded by gudP or garP.
- D-Glucuronate [periplasm] + H+ [periplasm] <=> D-Glucuronate [cytosol] + H+ [cytosol]. D-glucuronate transport via proton symport, reversible (periplasm), encoded by exuT.
- ATP C10H12N5O13P3 [cytosol] + D-Glucose [periplasm] + H2O [cytosol] => ADP C10H12N5O10P2 [cytosol] + D-Glucose [cytosol] + H+ [cytosol] + Phosphate [cytosol]. D-glucose transport via ABC system (periplasm) (EC 3.6.3.17), encoded by mglC and mglA and mglB.
- D-Glucose [periplasm] + Phosphoenolpyruvate [cytosol] => D-Glucose 6-phosphate [cytosol] + Pyruvate [cytosol]. D-glucose transport via PEP:Pyr PTS (periplasm), encoded by (manZ and ptsI and manY and ptsH and manX) or (crr and ptsI and malX and ptsH) or (crr and ptsI and ptsG and ptsH).
- D-Glucose [periplasm] + H+ [periplasm] => D-Glucose [cytosol] + H+ [cytosol]. D-glucose transport in via proton symport (periplasm), encoded by galP.
- ATP C10H12N5O13P3 [cytosol] + L-Glutamate [periplasm] + H2O [cytosol] => ADP C10H12N5O10P2 [cytosol] + L-Glutamate [cytosol] + H+ [cytosol] + Phosphate [cytosol]. L-glutamate transport via ABC system (periplasm) (EC 3.6.3.21), encoded by gltJ and gltL and gltK and gltI.
- L-Glutamate [periplasm] + H+ [periplasm] <=> L-Glutamate [cytosol] + H+ [cytosol]. L-glutamate transport via proton symport, reversible (periplasm), encoded by gltP.
- L-Glutamate [periplasm] + Sodium [periplasm] => L-Glutamate [cytosol] + Sodium [cytosol]. Na+/glutamate symport (periplasm), encoded by gltS.
- D-Glyceraldehyde [periplasm] <=> D-Glyceraldehyde [cytosol]. Glyceraldehyde facilitated diffusion (periplasm), encoded by glpF or glpF.
- ATP C10H12N5O13P3 [cytosol] + Glycine betaine [periplasm] + H2O [cytosol] => ADP C10H12N5O10P2 [cytosol] + Glycine betaine [cytosol] + H+ [cytosol] + Phosphate [cytosol]. Glycine betaine transport via ABC system (periplasm), encoded by yehX and yehY and yehW and yehZ.
- ATP C10H12N5O13P3 [cytosol] + Glycerol 3-phosphate [periplasm] + H2O [cytosol] => ADP C10H12N5O10P2 [cytosol] + Glycerol 3-phosphate [cytosol] + H+ [cytosol] + Phosphate [cytosol]. Sn-Glycerol 3-phosphate transport via ABC system (periplasm) (EC 3.6.3.20), encoded by ugpA and ugpC and ugpE and ugpB.
- Glycerol 3-phosphate [periplasm] + Phosphate [cytosol] => Glycerol 3-phosphate [cytosol] + Phosphate [periplasm]. Glycerol-3-phosphate : phosphate antiporter (periplasm), encoded by glpT.
- (R)-Glycerate [periplasm] + H+ [periplasm] <=> (R)-Glycerate [cytosol] + H+ [cytosol]. D-glycerate transport via proton symport, reversible (periplasm), encoded by gudP or garP.
- Glycolate C2H3O3 [periplasm] + H+ [periplasm] <=> Glycolate C2H3O3 [cytosol] + H+ [cytosol]. Glycolate transport via proton symport, reversible (periplasm), encoded by lldP.
- Glycolate C2H3O3 [periplasm] + Sodium [periplasm] => Glycolate C2H3O3 [cytosol] + Sodium [cytosol]. Glycolate transport via sodium symport (periplasm), encoded by actP.
- Glycerol [cytosol] <=> Glycerol [periplasm]. Glycerol transport via channel (periplasm), encoded by glpF or glpF.
- Glycine [periplasm] + H+ [periplasm] => Glycine [cytosol] + H+ [cytosol]. Glycine transport in via proton symport (periplasm), encoded by cycA.
- Glycine [periplasm] + Sodium [periplasm] => Glycine [cytosol] + Sodium [cytosol]. Glycine transport in via sodium symport (periplasm), encoded by yaaJ.
- Guanosine [periplasm] + H+ [periplasm] => Guanosine [cytosol] + H+ [cytosol]. Guanosine transport in via proton symport (periplasm), encoded by nupG.
- 3-hydroxycinnamic acid [periplasm] + H+ [periplasm] <=> 3-hydroxycinnamic acid [cytosol] + H+ [cytosol]. 3-hydroxycinnamic acid transport via proton symport, reversible (periplasm), encoded by mhpT.
- ATP C10H12N5O13P3 [cytosol] + H2O [cytosol] + L-Histidine [periplasm] => ADP C10H12N5O10P2 [cytosol] + H+ [cytosol] + L-Histidine [cytosol] + Phosphate [cytosol]. L-histidine transport via ABC system (periplasm) (EC 3.6.3.21), encoded by hisQ and hisM and hisJ and hisP.
- H+ [periplasm] + L-Histidine [periplasm] <=> H+ [cytosol] + L-Histidine [cytosol]. L-histidine reversible transport via proton symport (periplasm), encoded by aroP.
- H+ [periplasm] + L-Homoserine [cytosol] => H+ [cytosol] + L-Homoserine [periplasm]. L-homoserineserine efflux via proton symport, encoded by ybiF or rhtB.
- 3-(3-hydroxy-phenyl)propionate [periplasm] + H+ [periplasm] <=> 3-(3-hydroxy-phenyl)propionate [cytosol] + H+ [cytosol]. 3-(3-hydroxyphenyl)propionate transport via proton symport, reversible (periplasm), encoded by mhpT.
- H+ [periplasm] + L-Isoleucine [periplasm] <=> H+ [cytosol] + L-Isoleucine [cytosol]. L-isoleucine reversible transport via proton symport (periplasm), encoded by brnQ.
- H+ [periplasm] + Inosine [periplasm] => H+ [cytosol] + Inosine [cytosol]. Inosine transport in via proton symport (periplasm), encoded by nupG.
- ATP C10H12N5O13P3 [cytosol] + H2O [cytosol] + Isethionic acid [periplasm] => ADP C10H12N5O10P2 [cytosol] + H+ [cytosol] + Isethionic acid [cytosol] + Phosphate [cytosol]. Isethionate transport via ABC system (periplasm), encoded by (ssuA and ssuC and ssuB) or (tauA and tauB and tauC).
- ATP C10H12N5O13P3 [cytosol] + H2O [cytosol] + KDO(2)-lipid IV(A) [cytosol] => ADP C10H12N5O10P2 [cytosol] + H+ [cytosol] + KDO(2)-lipid IV(A) [periplasm] + Phosphate [cytosol]. KDO(2)-lipid IV A transport via ABC system (periplasm), encoded by msbA.
- H+ [periplasm] + L-Lactate [periplasm] <=> H+ [cytosol] + L-Lactate [cytosol]. L-lactate reversible transport via proton symport (periplasm), encoded by lldP.
- H+ [periplasm] + L-Leucine [periplasm] <=> H+ [cytosol] + L-Leucine [cytosol]. L-leucine reversible transport via proton symport (periplasm), encoded by brnQ.
- H+ [periplasm] + L-Lyxose [periplasm] => H+ [cytosol] + L-Lyxose [cytosol]. L-Lyxose transport via proton symport (periplasm), encoded by rhaT.
- 2 H+ [periplasm] + D-Malate [periplasm] => 2 H+ [cytosol] + D-Malate [cytosol]. D-Malate transport via proton symport (2 H) (periplasm), encoded by dctA.
- ATP C10H12N5O13P3 [cytosol] + H2O [cytosol] + Maltohexaose [periplasm] => ADP C10H12N5O10P2 [cytosol] + H+ [cytosol] + Maltohexaose [cytosol] + Phosphate [cytosol]. Maltohexaose transport via ABC system (periplasm), encoded by malE and malK and malG and malF.
- ATP C10H12N5O13P3 [cytosol] + H2O [cytosol] + Maltopentaose [periplasm] => ADP C10H12N5O10P2 [cytosol] + H+ [cytosol] + Maltopentaose [cytosol] + Phosphate [cytosol]. Maltopentaose transport via ABC system (periplasm), encoded by malE and malK and malG and malF.
- ATP C10H12N5O13P3 [cytosol] + H2O [cytosol] + Maltotriose C18H32O16 [periplasm] => ADP C10H12N5O10P2 [cytosol] + H+ [cytosol] + Maltotriose C18H32O16 [cytosol] + Phosphate [cytosol]. Maltotriose transport via ABC system (periplasm) (EC 3.6.3), encoded by malE and malK and malG and malF.
- ATP C10H12N5O13P3 [cytosol] + H2O [cytosol] + Maltotetraose [periplasm] => ADP C10H12N5O10P2 [cytosol] + H+ [cytosol] + Maltotetraose [cytosol] + Phosphate [cytosol]. Maltotetraose transport via ABC system (periplasm) (EC 3.6.3), encoded by malE and malK and malG and malF.
- ATP C10H12N5O13P3 [cytosol] + H2O [cytosol] + Maltose C12H22O11 [periplasm] => ADP C10H12N5O10P2 [cytosol] + H+ [cytosol] + Maltose C12H22O11 [cytosol] + Phosphate [cytosol]. Maltose transport via ABC system (periplasm) (EC 3.6.3.19), encoded by malE and malK and malG and malF.
- Maltose C12H22O11 [periplasm] + Phosphoenolpyruvate [cytosol] => Maltose 6'-phosphate [cytosol] + Pyruvate [cytosol]. Maltose transport via PEP:Pyr PTS (periplasm), encoded by crr and malX and ptsI and ptsH.
- 2 H+ [periplasm] + L-Malate [periplasm] => 2 H+ [cytosol] + L-Malate [cytosol]. Malate transport via proton symport (2 H) (periplasm), encoded by dctA.
- 3 H+ [periplasm] + L-Malate [periplasm] => 3 H+ [cytosol] + L-Malate [cytosol]. Malate transport via proton symport (3 H) (periplasm), encoded by dcuA or dcuB.
- D-Mannose 6-phosphate [periplasm] + 2 Phosphate [cytosol] => D-Mannose 6-phosphate [cytosol] + 2 Phosphate [periplasm]. Mannose-6-phosphate transport via phosphate antiport (periplasm), encoded by uhpT.
- D-Mannose [periplasm] + Phosphoenolpyruvate [cytosol] => D-Mannose 6-phosphate [cytosol] + Pyruvate [cytosol]. D-mannose transport via PEP:Pyr PTS (periplasm), encoded by manZ and ptsI and manY and manX and ptsH.
- L-Arabinose [periplasm] + H+ [periplasm] <=> L-Arabinose [cytosol] + H+ [cytosol]. L-arabinose transport via proton symport (periplasm), encoded by araE.
- L-Arabinose [cytosol] + H+ [periplasm] => L-Arabinose [periplasm] + H+ [cytosol]. L-arabinose transport via proton antiport (periplasm), encoded by sotB.
- L-Arginine [periplasm] + Ornithine [cytosol] <=> L-Arginine [cytosol] + Ornithine [periplasm]. Arginine/ornithine antiporter (periplasm), encoded by ydgI.
- L-Arginine [cytosol] + H+ [periplasm] => L-Arginine [periplasm] + H+ [cytosol]. L-arginine transport out via proton antiport (cytoplasm to periplasm), encoded by yggA.
- L-Arginine [periplasm] + ATP C10H12N5O13P3 [cytosol] + H2O [cytosol] => ADP C10H12N5O10P2 [cytosol] + L-Arginine [cytosol] + H+ [cytosol] + Phosphate [cytosol]. L-arginine transport via ABC system (periplasm) (EC 3.6.3.21), encoded by (argT and hisQ and hisM and hisP) or (artP and artJ and artI and artM and artQ).
- 1,5-Diaminopentane [cytosol] + H+ [periplasm] + L-Lysine [periplasm] => 1,5-Diaminopentane [periplasm] + H+ [cytosol] + L-Lysine [cytosol]. Lysine/Cadaverine antiporter (periplasm), encoded by cadB.
- H+ [periplasm] + L-Lysine [cytosol] => H+ [cytosol] + L-Lysine [periplasm]. L-lysine transport out via proton antiport (cytoplasm to periplasm), encoded by yggA.
- ATP C10H12N5O13P3 [cytosol] + H2O [cytosol] + L-Lysine [periplasm] => ADP C10H12N5O10P2 [cytosol] + H+ [cytosol] + L-Lysine [cytosol] + Phosphate [cytosol]. L-lysine transport via ABC system (periplasm) (EC 3.6.3.21), encoded by argT and hisQ and hisM and hisP.
- H+ [periplasm] + L-Lysine [periplasm] => H+ [cytosol] + L-Lysine [cytosol]. L-lysine transport in via proton symport (periplasm), encoded by lysP.
- Formate [periplasm] + H+ [periplasm] => Formate [cytosol] + H+ [cytosol]. Formate transport via proton symport (uptake only, periplasm), encoded by focA.
- Formate [cytosol] => Formate [periplasm]. Formate transport via diffusion (cytoplasm to periplasm), encoded by focA.
- ATP C10H12N5O13P3 [cytosol] + Reduced glutathione [cytosol] + H2O [cytosol] => ADP C10H12N5O10P2 [cytosol] + Reduced glutathione [periplasm] + H+ [cytosol] + Phosphate [cytosol]. Glutathione export via ABC system (cytoplasm to periplasm), encoded by cydD and cydC.
- ATP C10H12N5O13P3 [cytosol] + Reduced glutathione [periplasm] + H2O [cytosol] => ADP C10H12N5O10P2 [cytosol] + Reduced glutathione [cytosol] + H+ [cytosol] + Phosphate [cytosol]. Reduced glutathione via ABC system (periplasm), encoded by yliC and yliD and yliB and yliA.
- H+ [cytosol] + Indole [cytosol] => H+ [periplasm] + Indole [periplasm]. Indole transport via proton symport, irreversible (periplasm), encoded by acrF and acrE.
- H+ [periplasm] + Indole [periplasm] <=> H+ [cytosol] + Indole [cytosol]. Indole transport via proton symport, reversible (periplasm), encoded by mtr.
- H+ [periplasm] + Lactose C12H22O11 [cytosol] => H+ [cytosol] + Lactose C12H22O11 [periplasm]. Lactose transport via proton aniport (periplasm), encoded by sotB or setB or setA.
- H+ [periplasm] + Lactose C12H22O11 [periplasm] <=> H+ [cytosol] + Lactose C12H22O11 [cytosol]. Lactose transport via proton symport (periplasm), encoded by lacY.

Genes: malE, malG, malK, malF, ygeD, gabP, crr, ptsG, ptsI, ptsH, nagE, manZ, manY, manX, KPN_04044, eamA, actP, nupG, nupC, yadT, btuC, btuD, kgtP, dppD, dppF, dppA, dppB, dppC, cycA, yaaJ, fhuC, fhuD, fhuB, araE, sotB, ydgI, argT, hisQ, hisM, hisP, artP, artJ, artI, artM, artQ, yggA, ptxA, ulaA, sgaB, ansP, arsB, gltL, gltJ, gltK, gltI, dctA, dcuA, dcuB, gltP, ssuA, ssuC, ssuB, tauA, tauB, tauC, cadB, yehX, yehY, yehW, yehZ, proW, proV, proX, proP, KPN_02734, cydD, cydC, lldP, uhpT, ybdA, focA, fucP, dcuC, ugpA, ugpC, ugpE, ugpB, KPN_01586, dgoT, gudP, garP, exuT, mglC, mglA, mglB, galP, gntU, gntT, malX, gltS, glpF, glpT, yliC, yliD, yliB, yliA, mhpT, hisJ, aroP, ybiF, rhtB, brnQ, acrF, acrE, mtr, msbA, setB, setA, lacY, lysP, rhaT

Subsystem: Tranpsort, Inner Membrane